One subsystem of gapfilled_cpd00037_c0 (C-CoMP-STC/GEM-mit1002), a genome-scale metabolic model of an organism or community that the file does not name: 15 reactions and 6 genes.
The model file names no subsystems; reactions are grouped by the subsystem or pathway that their identifiers have in BiGG, VMH, KEGG or MetaCyc, so a group may be only a fragment of its pathway.

- ATP + D-Tagatose 6-phosphate => ADP + H+ + D-Tagatose 1,6-biphosphate in the cytosol. ATP:D-tagatose-6-phosphate 1-phosphotransferase (EC 2.7.1.11, 2.7.1.144, 2.7.1.56), encoded by 1912.
- UDP-glucose <=> UDP-galactose in the cytosol. UDPglucose 4-epimerase (EC 5.1.3.2), encoded by 946.
- UDP-glucose + D-Galactose 1-phosphate <=> UDP-galactose + Glucose-1-phosphate in the cytosol. UDPglucose:alpha-D-galactose-1-phosphate uridylyltransferase (EC 2.7.7.12), encoded by 181.
- H2O + N-Acetyl-D-galactosamine 6-phosphate <=> Acetate + D-Galactosamine 6-phosphate in the cytosol. N-Acetyl-D-galactosamine 6-phosphate amidohydrolase (EC 3.5.1.25), encoded by 887.
- H2O + Stachyose => Galactose + Melitose in the cytosol. a-galactosidase (stachyose) (EC 3.2.1.22), encoded by 187.
- H2O + Melibiose <=> D-Glucose + Galactose in the cytosol. melibiose galactohydrolase (EC 3.2.1.22), encoded by 187.
- ATP + Galactose => ADP + H+ + D-Galactose 1-phosphate in the cytosol. ATP:D-galactose 1-phosphotransferase (EC 2.7.1.6), encoded by 182.
- UTP + D-Galactose 1-phosphate => PPi + UDP-galactose in the cytosol. UTP:alpha-D-galactose-1-phosphate uridylyltransferase (EC 2.7.7.10), encoded by 181.
- ATP + alpha-D-Galactose <=> ADP + H+ + D-Galactose 1-phosphate in the cytosol. ATP:D-galactose 1-phosphotransferase (EC 2.7.1.6), no gene assigned.
- NADH + H+ + Galactose <=> NAD + Dulcose in the cytosol. galactitol:NAD+ 1-oxidoreductase (EC 1.1.1.21), no gene assigned.
- NAD + Galactose <=> NADH + H+ + D-Galactono-1,4-lactone in the cytosol. D-Galactose:NAD+ 1-oxidoreductase (EC 1.1.1.48), no gene assigned.
- H2O + Melitose => Sucrose + Galactose in the cytosol. Raffinose galactohydrolase (EC 3.2.1.22), encoded by 187.
- H2O + Manninotriose => Galactose + Melibiose in the cytosol. rxn03838 (EC 3.2.1.22), encoded by 187.
- H2O + Lactose-6-phosphate <=> beta-D-Glucose + 6-Phospho-D-galactose in the cytosol. Lactose 6-phosphate 6-phosphogalactohydrolase (EC 3.2.1.85), no gene assigned.
- ATP + 2-Dehydro-3-deoxy-D-galactonate <=> ADP + H+ + 2-Dehydro-3-deoxy-D-galactonate 6-phosphate in the cytosol. ATP:2-dehydro-3-deoxy-galactonokinase (EC 2.7.1.178, 2.7.1.58), no gene assigned.

Genes: 1912, 946, 187, 181, 887, 182

Subsystem: Galactose metabolism